A KEGG organism pathway
Organism: Sorangium sp. So ce836 (Prokaryotes > Bacteria > Myxococcota > Sorangium)
Derived from the reference map by orthology, which does not show that the pathway is active here.
Only part of this genome's gene assignments is listed here. (part 4 of 7)

[Reaction sequence 53]
(5) (2S,3R)-3-Hydroxybutane-1,2,3-tricarboxylate <=> Succinate. (2S,3R)-3-Hydroxybutane-1,2,3-tricarboxylate <=> Pyruvate + Succinate (R00409, EC 4.1.3.30). Catalysed by isocitrate/methylisocitrate lyase: icl.
(6) Succinate <=> Fumarate. Reaction R02164 (frdA_2, frdA_3, frdB_1, frdB_2), as in step 8 of reaction sequence 34.
(7) Fumarate <=> (S)-Malate. Reaction R01082 (fumA, fumC), as in step 9 of reaction sequence 34.
(8) (S)-Malate <=> Oxaloacetate. Reaction R00342 (mdh), as in step 6 of reaction sequence 12.

[Reaction sequence 54 (genes listed for only part of it)]
(1) L-Valine <=> 3-Methyl-2-oxobutanoic acid. Reaction R01214 (ilvE_1, dat_1, ilvE_2), as in step 5 of reaction sequence 3.
(2) 3-Methyl-2-oxobutanoic acid <=> 2-Dehydropantoate. 5,10-Methylenetetrahydrofolate + 3-Methyl-2-oxobutanoic acid + H2O <=> Tetrahydrofolate + 2-Dehydropantoate (R01226, EC 2.1.2.11). Catalysed by 3-methyl-2-oxobutanoate hydroxymethyltransferase: panB (NQZ70_00671).
(3) 2-Dehydropantoate <=> (R)-Pantoate. Reaction R02472.
(4) New starting compound: L-Aspartate <=> beta-Alanine. L-Aspartate <=> beta-Alanine + CO2 (R00489, EC 4.1.1.11). Catalysed by aspartate 1-decarboxylase: panD (NQZ70_01424).
(5) (R)-Pantoate + beta-Alanine <=> Pantothenate. ATP + (R)-Pantoate + beta-Alanine <=> AMP + Diphosphate + Pantothenate (R02473, EC 6.3.2.1). Catalysed by pantoate--beta-alanine ligase: panC (NQZ70_01252).

[Reaction sequence 55 (genes listed for only part of it)]
(1) Acetyl-CoA <=> Acetoacetyl-CoA. Reaction R00238 (phaA, fadA_2, fadI, fadA_1), as in step 28 of reaction sequence 1.
(2) Acetoacetyl-CoA + Acetyl-CoA <=> (S)-3-Hydroxy-3-methylglutaryl-CoA. (S)-3-Hydroxy-3-methylglutaryl-CoA + CoA <=> Acetyl-CoA + H2O + Acetoacetyl-CoA (R01978, EC 2.3.3.10). Catalysed by hydroxymethylglutaryl-CoA synthase: mvaS (NQZ70_07779).
(3) (S)-3-Hydroxy-3-methylglutaryl-CoA <=> (R)-Mevalonate. Reaction R02082.
(4) (R)-Mevalonate <=> (R)-5-Phosphomevalonate. ATP + (R)-Mevalonate <=> ADP + (R)-5-Phosphomevalonate (R02245, EC 2.7.1.36). Catalysed by mevalonate kinase: galK_1 (NQZ70_05402).
(5) (R)-5-Phosphomevalonate <=> (R)-5-Diphosphomevalonate. Reaction R03245.
(6) (R)-5-Diphosphomevalonate <=> Isopentenyl diphosphate. Reaction R01121.
(7) Isopentenyl diphosphate <=> Dimethylallyl diphosphate (R01123, EC 5.3.3.2). Catalysed by isopentenyl-diphosphate Delta-isomerase: fni (NQZ70_02254).

[Reaction sequence 56 (genes listed for only part of it)]
(1) Xanthine <=> Urate. Reaction R02103 or R02107.
(2) Urate <=> 5-Hydroxyisourate. Urate + Oxygen + H2O <=> 5-Hydroxyisourate + Hydrogen peroxide (R02106, EC 1.7.3.3). Catalysed by urate oxidase: uox (NQZ70_05054).
(3) 5-Hydroxyisourate <=> 5-Hydroxy-2-oxo-4-ureido-2,5-dihydro-1H-imidazole-5-carboxylate. 5-Hydroxyisourate + H2O <=> 5-Hydroxy-2-oxo-4-ureido-2,5-dihydro-1H-imidazole-5-carboxylate (R06601, EC 3.5.2.17). Catalysed by 5-hydroxyisourate hydrolase: hiuH (NQZ70_07328).
(4) 5-Hydroxy-2-oxo-4-ureido-2,5-dihydro-1H-imidazole-5-carboxylate <=> (S)-Allantoin. Reaction R06604.
(5) (S)-Allantoin <=> Allantoate. (S)-Allantoin + H2O <=> Allantoate (R02425, EC 3.5.2.5). Catalysed by allantoinase: allB (NQZ70_07322).
(6) Allantoate <=> Urea. Allantoate + H2O <=> (S)-Ureidoglycolate + Urea (R02422, EC 3.5.3.4). Catalysed by allantoicase: alc (NQZ70_07323).

[Reaction sequence 57]
(1) Glycine + Lipoylprotein <=> [Protein]-S8-aminomethyldihydrolipoyllysine + CO2 (R03425, EC 1.4.4.2). Catalysed by glycine cleavage system P protein (glycine dehydrogenase) subunit 1: gcvPA (NQZ70_02501).
(2) [Protein]-S8-aminomethyldihydrolipoyllysine + Tetrahydrofolate <=> Dihydrolipoylprotein + 5,10-Methylenetetrahydrofolate + Ammonia (R04125, EC 2.1.2.10). Catalysed by glycine cleavage system T protein (aminomethyltransferase): gcvT_1 (NQZ70_02503).
(3) Dihydrolipoylprotein <=> Lipoylprotein. Dihydrolipoylprotein + NAD+ <=> Lipoylprotein + NADH + H+ (R03815, EC 1.8.1.4). Catalysed by dihydrolipoyl dehydrogenase: pdhD.
(4) From the substrate of step 2: Glycine + Tetrahydrofolate <=> Ammonia + 5,10-Methylenetetrahydrofolate. Glycine + Tetrahydrofolate + NAD+ <=> 5,10-Methylenetetrahydrofolate + Ammonia + CO2 + NADH + H+ (R01221, EC 1.4.1.27). Catalysed by glycine cleavage system P protein (glycine dehydrogenase) subunit 1: gcvPA; dihydrolipoyl dehydrogenase: pdhD; glycine cleavage system T protein (aminomethyltransferase): gcvT_1; glycine cleavage system H protein: gcvH (NQZ70_02502).

[Reaction sequence 58 (genes listed for only part of it)]
(1) D-Galacturonate <=> D-Tagaturonate. Reaction R01983.
(2) D-Tagaturonate <=> D-Altronate. D-Altronate + NAD+ <=> D-Tagaturonate + NADH + H+ (R02555, EC 1.1.1.58). Catalysed by tagaturonate reductase: uxaB (NQZ70_10016).
(3) D-Altronate <=> 2-Dehydro-3-deoxy-D-gluconate. D-Altronate <=> 2-Dehydro-3-deoxy-D-gluconate + H2O (R01540, EC 4.2.1.7). Catalysed by altronate hydrolase: uxaA (NQZ70_10014).
(4) 2-Dehydro-3-deoxy-D-gluconate <=> 2-Dehydro-3-deoxy-6-phospho-D-gluconate. ATP + 2-Dehydro-3-deoxy-D-gluconate <=> ADP + 2-Dehydro-3-deoxy-6-phospho-D-gluconate (R01541, EC 2.7.1.45). Catalysed by 2-dehydro-3-deoxygluconokinase: iolC (NQZ70_04298), kdgK_1 (NQZ70_06609).
(5) 2-Dehydro-3-deoxy-6-phospho-D-gluconate <=> Pyruvate + D-Glyceraldehyde 3-phosphate. 2-Dehydro-3-deoxy-6-phospho-D-gluconate <=> D-Glyceraldehyde 3-phosphate + Pyruvate (R05605, EC 4.1.2.14). Catalysed by 2-dehydro-3-deoxyphosphogluconate aldolase / (4S)-4-hydroxy-2-oxoglutarate aldolase: kdgA_1 (NQZ70_04299), kdgA_2 (NQZ70_06608).

[Reaction sequence 59 (genes listed for only part of it)]
(1) AMP <=> IMP. Reaction R00181.
(2) IMP <=> Inosine. IMP + H2O <=> Inosine + Orthophosphate (R01126, EC 3.1.3.5). Catalysed by 5'-nucleotidase: yhcR_2 (NQZ70_08415); 5'/3'-nucleotidase: surE (NQZ70_03788).
(3) From the substrate of step 1: AMP <=> Adenosine. AMP + H2O <=> Adenosine + Orthophosphate (R00183, EC 3.1.3.5). Catalysed by 5'-nucleotidase: yhcR_2; 5'/3'-nucleotidase: surE.
(4) Adenosine <=> Inosine. Adenosine + H2O <=> Inosine + Ammonia (R01560, EC 3.5.4.4). Catalysed by adenosine deaminase: add (NQZ70_10391).
(5) Inosine <=> Hypoxanthine. Inosine + Orthophosphate <=> Hypoxanthine + alpha-D-Ribose 1-phosphate (R01863, EC 2.4.2.1). Catalysed by purine/pyrimidine-nucleoside phosphorylase: ppnP (NQZ70_06119).
(6) Hypoxanthine <=> Xanthine. Reaction R01768 or R01769.
(7) Xanthine <=> Urate. Reaction R02103 or R02107.

[Reaction sequence 60 (genes listed for only part of it)]
(1) Lycopene <=> 1-Hydroxy-1,2-dihydrolycopene. Lycopene + H2O <=> 1-Hydroxy-1,2-dihydrolycopene (R07519, EC 4.2.1.131). Catalysed by carotenoid 1,2-hydratase: crtC (NQZ70_00855).
(2) 1-Hydroxy-1,2-dihydrolycopene <=> 3,4-Dehydrorhodopin. 1-Hydroxy-1,2-dihydrolycopene + Acceptor <=> 3,4-Dehydrorhodopin + Reduced acceptor (R07520, EC 1.3.99.27). Catalysed by 1-hydroxycarotenoid 3,4-desaturase: crtD (NQZ70_00856).
(3) 3,4-Dehydrorhodopin <=> Anhydrorhodovibrin. Reaction R07521.
(4) Anhydrorhodovibrin <=> Rhodovibrin. Anhydrorhodovibrin + H2O <=> Rhodovibrin (R07522, EC 4.2.1.131). Catalysed by carotenoid 1,2-hydratase: crtC.
(5) Rhodovibrin <=> Hydroxyspirilloxanthin (R07523, EC 1.3.99.27). Catalysed by 1-hydroxycarotenoid 3,4-desaturase: crtD.
(6) Hydroxyspirilloxanthin <=> Spirilloxanthin. Reaction R07524.

[Reaction sequence 61 (genes listed for only part of it)]
(1) L-Glutamate <=> 4-Aminobutanoate. Reaction R00261.
(2) 4-Aminobutanoate <=> Succinate semialdehyde. 4-Aminobutanoate + 2-Oxoglutarate <=> Succinate semialdehyde + L-Glutamate (R01648, EC 2.6.1.19). Catalysed by 4-aminobutyrate aminotransferase: davT (NQZ70_09449).
(3) Succinate semialdehyde <=> Succinate. Succinate semialdehyde + NAD+ + H2O <=> Succinate + NADH + H+ (R00713, EC 1.2.1.16). Catalysed by succinate-semialdehyde dehydrogenase / glutarate-semialdehyde dehydrogenase: gabD1 (NQZ70_07429). Alternatively: Succinate semialdehyde + NADP+ + H2O <=> Succinate + NADPH + H+ (R00714, EC 1.2.1.16, 1.2.1.79). Catalysed by succinate-semialdehyde dehydrogenase / glutarate-semialdehyde dehydrogenase: gabD1.

[Reaction sequence 62 (genes listed for only part of it)]
(1) Sedoheptulose 7-phosphate <=> D-glycero-beta-D-manno-Heptose 7-phosphate. Reaction R05645.
(2) D-glycero-beta-D-manno-Heptose 7-phosphate <=> D-glycero-beta-D-manno-Heptose 1,7-bisphosphate. ATP + D-glycero-beta-D-manno-Heptose 7-phosphate <=> ADP + D-glycero-beta-D-manno-Heptose 1,7-bisphosphate (R05646, EC 2.7.1.167). Catalysed by D-beta-D-heptose 7-phosphate kinase / D-beta-D-heptose 1-phosphate adenosyltransferase: hldE (NQZ70_06251).
(3) D-glycero-beta-D-manno-Heptose 1,7-bisphosphate <=> D-glycero-beta-D-manno-Heptose 1-phosphate. D-glycero-beta-D-manno-Heptose 1,7-bisphosphate + H2O <=> D-glycero-beta-D-manno-Heptose 1-phosphate + Orthophosphate (R05647, EC 3.1.3.82). Catalysed by D-glycero-D-manno-heptose 1,7-bisphosphate phosphatase: gmhB_1 (NQZ70_04697), gmhB_2 (NQZ70_06250).
(4) D-glycero-beta-D-manno-Heptose 1-phosphate <=> ADP-D-glycero-beta-D-manno-heptose. ATP + D-glycero-beta-D-manno-Heptose 1-phosphate <=> Diphosphate + ADP-D-glycero-beta-D-manno-heptose (R05644, EC 2.7.7.70). Catalysed by D-beta-D-heptose 7-phosphate kinase / D-beta-D-heptose 1-phosphate adenosyltransferase: hldE.
(5) ADP-D-glycero-beta-D-manno-heptose <=> ADP-L-glycero-beta-D-manno-heptose. Reaction R05176.

[Reaction sequence 63 (genes listed for only part of it)]
(1) Tetrahydrofolate <=> 5,10-Methylenetetrahydrofolate. Reaction R00945 (glyA), as in step 1 of reaction sequence 48.
(2) 5,10-Methylenetetrahydrofolate <=> 5,10-Methenyltetrahydrofolate. 5,10-Methylenetetrahydrofolate + NADP+ <=> 5,10-Methenyltetrahydrofolate + NADPH (R01220, EC 1.5.1.5). Catalysed by methylenetetrahydrofolate dehydrogenase (NADP+) / methenyltetrahydrofolate cyclohydrolase: folD_1 (NQZ70_04645), folD_2 (NQZ70_05085).
(3) 5,10-Methenyltetrahydrofolate <=> 10-Formyltetrahydrofolate. 5,10-Methenyltetrahydrofolate + H2O <=> 10-Formyltetrahydrofolate + H+ (R01655, EC 3.5.4.9). Catalysed by methylenetetrahydrofolate dehydrogenase (NADP+) / methenyltetrahydrofolate cyclohydrolase: folD_1, folD_2.
(4) 10-Formyltetrahydrofolate <=> Tetrahydrofolate. Reaction R00943.

[Reaction sequence 64 (genes listed for only part of it)]
(1) L-Histidine <=> Urocanate. L-Histidine <=> Urocanate + Ammonia (R01168, EC 4.3.1.3). Catalysed by histidine ammonia-lyase: hutH (NQZ70_07551).
(2) Urocanate <=> 4-Imidazolone-5-propanoate. 4-Imidazolone-5-propanoate <=> Urocanate + H2O (R02914, EC 4.2.1.49). Catalysed by urocanate hydratase: hutU (NQZ70_09345).
(3) 4-Imidazolone-5-propanoate <=> N-Formimino-L-glutamate. 4-Imidazolone-5-propanoate + H2O <=> N-Formimino-L-glutamate (R02288, EC 3.5.2.7). Catalysed by imidazolonepropionase: hutI_1 (NQZ70_05491).
(4) N-Formimino-L-glutamate <=> N-Formyl-L-glutamate. Reaction R02286.
(5) N-Formyl-L-glutamate <=> L-Glutamate. Reaction R00525.

[Reaction sequence 65 (genes listed for only part of it)]
(1) Pyruvate <=> (R)-2-Methylmalate. Reaction R07399.
(2) (R)-2-Methylmalate <=> 2-Methylmaleate. (R)-2-Methylmalate <=> 2-Methylmaleate + H2O (R03896, EC 4.2.1.35). Catalysed by 3-isopropylmalate/(R)-2-methylmalate dehydratase large subunit: leuC_1; 3-isopropylmalate/(R)-2-methylmalate dehydratase small subunit: leuD1.
(3) 2-Methylmaleate <=> D-erythro-3-Methylmalate. 2-Methylmaleate + H2O <=> D-erythro-3-Methylmalate (R03898, EC 4.2.1.35). Catalysed by 3-isopropylmalate/(R)-2-methylmalate dehydratase large subunit: leuC_1; 3-isopropylmalate/(R)-2-methylmalate dehydratase small subunit: leuD1.
(4) D-erythro-3-Methylmalate <=> 2-Oxobutanoate. 2-Oxobutanoate + CO2 + NADH + H+ <=> D-erythro-3-Methylmalate + NAD+ (R00994, EC 1.1.1.85). Catalysed by 3-isopropylmalate dehydrogenase: leuB_1, leuB_2.

[Reaction sequence 66 (genes listed for only part of it)]
(1) GMP <=> Guanosine. GMP + H2O <=> Guanosine + Orthophosphate (R01227, EC 3.1.3.5). Catalysed by 5'-nucleotidase: yhcR_2; 5'/3'-nucleotidase: surE.
(2) Guanosine <=> Guanine. Guanosine + Orthophosphate <=> Guanine + alpha-D-Ribose 1-phosphate (R02147, EC 2.4.2.1). Catalysed by purine/pyrimidine-nucleoside phosphorylase: ppnP.
(3) Guanine <=> Xanthine. Guanine + H2O <=> Xanthine + Ammonia (R01676, EC 3.5.4.3). Catalysed by guanine deaminase: guaD (NQZ70_01601), tadA_2 (NQZ70_04272).
(4) Xanthine <=> Urate. Reaction R02103 or R02107.

[Reaction sequence 67 (genes listed for only part of it)]
(1) UDP-N-acetyl-alpha-D-glucosamine <=> UDP-N-acetyl-2-amino-2-deoxy-D-glucuronate. UDP-N-acetyl-alpha-D-glucosamine + 2 NAD+ + H2O <=> UDP-N-acetyl-2-amino-2-deoxy-D-glucuronate + 2 NADH + 2 H+ (R00421, EC 1.1.1.136). Catalysed by UDP-N-acetyl-D-glucosamine dehydrogenase: wbpA_1 (NQZ70_01313), wbpA_2 (NQZ70_05136).
(2) UDP-N-acetyl-2-amino-2-deoxy-D-glucuronate <=> UDP-N-acetyl-D-galactosaminuronic acid (R08706, EC 5.1.3.45). Catalysed by UDP-N-acetylglucosamine/UDP-N-acetyl-alpha-D-glucosaminouronate 4-epimerase: wbgU_1 (NQZ70_04710).
(3) From the substrate of step 1: UDP-N-acetyl-alpha-D-glucosamine <=> UDP-N-acetyl-D-galactosamine (R00418, EC 5.1.3.7). Catalysed by UDP-N-acetylglucosamine/UDP-N-acetyl-alpha-D-glucosaminouronate 4-epimerase: wbgU_1.
(4) UDP-N-acetyl-D-galactosamine <=> UDP-N-acetyl-D-galactosaminuronic acid. Reaction R06894.

[Reaction sequence 68 (genes listed for only part of it)]
(1) 3-Phospho-D-glycerate <=> 3-Phosphonooxypyruvate. 3-Phospho-D-glycerate + NAD+ <=> 3-Phosphonooxypyruvate + NADH + H+ (R01513, EC 1.1.1.95). Catalysed by D-3-phosphoglycerate dehydrogenase / 2-oxoglutarate reductase: serA (NQZ70_05326).
(2) 3-Phosphonooxypyruvate <=> O-Phospho-L-serine. O-Phospho-L-serine + 2-Oxoglutarate <=> 3-Phosphonooxypyruvate + L-Glutamate (R04173, EC 2.6.1.52). Catalysed by phosphoserine aminotransferase: serC.
(3) O-Phospho-L-serine <=> L-Serine. Reaction R00582.

[Reaction sequence 69 (genes listed for only part of it)]
(1) IMP <=> Xanthosine 5'-phosphate. Reaction R01130.
(2) Xanthosine 5'-phosphate <=> GMP. Reaction R01230 or R01231.
(3) GMP <=> GDP. ATP + GMP <=> ADP + GDP (R00332, EC 2.7.4.8). Catalysed by guanylate kinase: gmk (NQZ70_04712).
(4) GDP <=> GTP. ATP + GDP <=> ADP + GTP (R00330, EC 2.7.4.6). Catalysed by nucleoside-diphosphate kinase: ndk.

[Reaction sequence 70 (genes listed for only part of it)]
(1) D-Galactose <=> alpha-D-Galactose (R10619, EC 5.1.3.3). Catalysed by aldose 1-epimerase: mro (NQZ70_01658).
(2) alpha-D-Galactose <=> alpha-D-Galactose 1-phosphate. ATP + alpha-D-Galactose <=> ADP + alpha-D-Galactose 1-phosphate (R01092, EC 2.7.1.6). Catalysed by galactokinase: galK_2 (NQZ70_06395), galK_3 (NQZ70_10019).
(3) alpha-D-Galactose 1-phosphate + UDP-glucose <=> UDP-alpha-D-galactose + D-Glucose 1-phosphate. Reaction R00955.
(4) UDP-alpha-D-galactose <=> UDP-glucose. Reaction R00291.

[Reaction sequence 71]
(1) Starch <=> D-Glucose 1-phosphate. Starch + Orthophosphate <=> Amylose + D-Glucose 1-phosphate (R02111, EC 2.4.1.1). Catalysed by glycogen phosphorylase: glgP (NQZ70_05635).
(2) D-Glucose 1-phosphate <=> D-Glucose 6-phosphate (R08639, EC 5.4.2.2). Catalysed by phosphoglucomutase: pgm (NQZ70_06955); phosphomannomutase / phosphoglucomutase: algC.

[Reaction sequence 72 (genes listed for only part of it)]
(1) D-Glucose 1-phosphate <=> dTDP-glucose. dTTP + D-Glucose 1-phosphate <=> Diphosphate + dTDP-glucose (R02328, EC 2.7.7.24). Catalysed by glucose-1-phosphate thymidylyltransferase: rfbA (NQZ70_05966).
(2) dTDP-glucose <=> dTDP-4-oxo-6-deoxy-D-glucose. dTDP-glucose <=> dTDP-4-oxo-6-deoxy-D-glucose + H2O (R06513, EC 4.2.1.46). Catalysed by dTDP-glucose 4,6-dehydratase: rfbB (NQZ70_05967).
(3) dTDP-4-oxo-6-deoxy-D-glucose <=> dTDP-4-dehydro-beta-L-rhamnose. Reaction R06514.
(4) dTDP-4-dehydro-beta-L-rhamnose <=> dTDP-L-rhamnose. Reaction R02777.

[Reaction sequence 73 (genes listed for only part of it)]
(1) UDP-glucose <=> UDP-glucuronate. UDP-glucose + H2O + 2 NAD+ <=> UDP-glucuronate + 2 NADH + 2 H+ (R00286, EC 1.1.1.22). Catalysed by UDPglucose 6-dehydrogenase: rkpK (NQZ70_03577).
(2) UDP-glucuronate <=> UDP-D-xylose. UDP-glucuronate <=> UDP-D-xylose + CO2 (R01384, EC 4.1.1.35). Catalysed by UDP-glucuronate decarboxylase: chmD (NQZ70_08087), galE1 (NQZ70_08137), NQZ70_10363.
(3) UDP-D-xylose <=> UDP-L-arabinose. Reaction R01473.

[Further reactions]
- (25R)-3alpha,7alpha,12alpha-Trihydroxy-5beta-cholestan-26-oyl-CoA <=> (25S)-3alpha,7alpha,12alpha-Trihydroxy-5beta-cholestan-26-oyl-CoA (R08734, EC 5.1.99.4). Catalysed by alpha-methylacyl-CoA racemase: uctC (NQZ70_03095).
- (25R)-3alpha,7alpha-Dihydroxy-5beta-cholestanoyl-CoA <=> (25S)-3alpha,7alpha-Dihydroxy-5beta-cholestanoyl-CoA (R08739, EC 5.1.99.4). Catalysed by alpha-methylacyl-CoA racemase: uctC.
- Acetyl-CoA <=> Malonyl-CoA. ATP + Acetyl-CoA + HCO3- <=> ADP + Orthophosphate + Malonyl-CoA (R00742, EC 6.4.1.2). Catalysed by acetyl-CoA carboxylase, biotin carboxylase subunit: accC (NQZ70_04925), accA1 (NQZ70_06124), NQZ70_10206; acetyl-CoA carboxylase carboxyl transferase subunit beta: accD (NQZ70_07198); acetyl-CoA carboxylase biotin carboxyl carrier protein: yngHB (NQZ70_04631), accB (NQZ70_04926).
- 3-Oxopropanoate <=> 3-Hydroxypropanoate. 3-Hydroxypropanoate + NADP+ <=> 3-Oxopropanoate + NADPH + H+ (R09289, EC 1.1.1.-). Catalysed by 3-hydroxypropanoate dehydrogenase: rutE_1 (NQZ70_01002), rutE_2 (NQZ70_06321); 3-hydroxy acid dehydrogenase / malonic semialdehyde reductase: ydfG (NQZ70_04907).
- 3-Hydroxypropionyl-CoA <=> Propenoyl-CoA. 3-Hydroxypropionyl-CoA <=> Propenoyl-CoA + H2O (R03045, EC 4.2.1.116, 4.2.1.17). Catalysed by 3-hydroxyacyl-CoA dehydrogenase / enoyl-CoA hydratase / 3-hydroxybutyryl-CoA epimerase: fadJ; 3-hydroxyacyl-CoA dehydrogenase / enoyl-CoA hydratase / 3-hydroxybutyryl-CoA epimerase / enoyl-CoA isomerase: fadB; 3-hydroxypropionyl-coenzyme A dehydratase: crt_3 (NQZ70_04253).
- Propanoyl-CoA <=> (S)-Methylmalonyl-CoA. ATP + Propanoyl-CoA + HCO3- <=> ADP + Orthophosphate + (S)-Methylmalonyl-CoA (R01859, EC 6.4.1.3). Catalysed by propionyl-CoA carboxylase beta subunit: pccB_3 (NQZ70_08616).
- (R)-Methylmalonyl-CoA <=> Succinyl-CoA (R00833, EC 5.4.99.2). Catalysed by methylmalonyl-CoA mutase: icmF (NQZ70_03491); methylmalonyl-CoA mutase, N-terminal domain: bhbA (NQZ70_08898); methylmalonyl-CoA mutase, C-terminal domain: scpA (NQZ70_02149).
- 3-Oxo-OPC8-CoA <=> OPC6-CoA. OPC6-CoA + Acetyl-CoA <=> CoA + 3-Oxo-OPC8-CoA (R07891, EC 2.3.1.16). Catalysed by acetyl-CoA acyltransferase: fadI, fadA_1.
- 3-Oxo-OPC6-CoA <=> OPC4-CoA. OPC4-CoA + Acetyl-CoA <=> CoA + 3-Oxo-OPC6-CoA (R07895, EC 2.3.1.16). Catalysed by acetyl-CoA acyltransferase: fadI, fadA_1.
- 3-Oxo-OPC4-CoA <=> (+)-7-Isojasmonic acid CoA. (+)-7-Isojasmonic acid CoA + Acetyl-CoA <=> CoA + 3-Oxo-OPC4-CoA (R07899, EC 2.3.1.16). Catalysed by acetyl-CoA acyltransferase: fadI, fadA_1.
- (2S)-Methylsuccinyl-CoA <=> 2-Methylfumaryl-CoA. (2S)-Methylsuccinyl-CoA + Electron-transferring flavoprotein <=> 2-Methylfumaryl-CoA + Reduced electron-transferring flavoprotein (R09293, EC 1.3.8.12). Catalysed by (2S)-methylsuccinyl-CoA dehydrogenase: mcd (NQZ70_00858).
- D-Erythrose 4-phosphate + Glycerone phosphate <=> Sedoheptulose 1,7-bisphosphate. Sedoheptulose 1,7-bisphosphate <=> Glycerone phosphate + D-Erythrose 4-phosphate (R01829, EC 4.1.2.13). Catalysed by fructose-bisphosphate aldolase, class II: fbaA; fructose-bisphosphate aldolase, class I: fbaB.
- 15-cis-Phytoene <=> all-trans-Phytofluene. 15-cis-Phytoene + Acceptor <=> all-trans-Phytofluene + Reduced acceptor (R09692, EC 1.3.99.28, 1.3.99.29, 1.3.99.31). Catalysed by phytoene desaturase: crtI (NQZ70_00851).
- all-trans-Phytofluene <=> all-trans-zeta-Carotene. all-trans-Phytofluene + Acceptor <=> all-trans-zeta-Carotene + Reduced acceptor (R04787, EC 1.3.99.28, 1.3.99.29, 1.3.99.31). Catalysed by phytoene desaturase: crtI.
- all-trans-zeta-Carotene <=> all-trans-Neurosporene. all-trans-zeta-Carotene + Reduced acceptor + Oxygen <=> all-trans-Neurosporene + 2 H2O + Acceptor (R04798, EC 1.3.99.26, 1.3.99.28, 1.3.99.31). Catalysed by phytoene desaturase: crtI.
- all-trans-Neurosporene <=> Lycopene. all-trans-Neurosporene + Reduced acceptor + Oxygen <=> Lycopene + Acceptor + 2 H2O (R04800, EC 1.3.99.26, 1.3.99.31). Catalysed by phytoene desaturase: crtI.
- 5-Methylphenazine-1-carboxylate <=> Pyocyanine. 5-Methylphenazine-1-carboxylate + NADH + Oxygen <=> Pyocyanine + NAD+ + CO2 + H2O (R11346, EC 1.14.13.218). Catalysed by 5-methylphenazine-1-carboxylate 1-monooxygenase: phzS_1 (NQZ70_01493), phzS_2 (NQZ70_04077), phzS_3 (NQZ70_05156), phzS_4 (NQZ70_06080).
- 5-Aminopentanamide <=> 5-Aminopentanoate. 5-Aminopentanamide + H2O <=> 5-Aminopentanoate + Ammonia (R02273, EC 3.5.1.30). Catalysed by 5-aminopentanamidase: ramA_1 (NQZ70_03869).
- 5-Oxopentanoate <=> Glutarate. 5-Oxopentanoate + NAD+ + H2O <=> Glutarate + NADH + H+ (R02401, EC 1.2.1.20). Catalysed by succinate-semialdehyde dehydrogenase / glutarate-semialdehyde dehydrogenase: gabD1.
- Glutaryl-CoA <=> Crotonoyl-CoA. Glutaryl-CoA + Electron-transferring flavoprotein <=> Crotonoyl-CoA + Reduced electron-transferring flavoprotein + CO2 (R02488, EC 1.3.8.6). Catalysed by glutaryl-CoA dehydrogenase: mmgC_1 (NQZ70_02464).
- L-2-Aminoadipate <=> 2-Oxoadipate. L-2-Aminoadipate + 2-Oxoglutarate <=> 2-Oxoadipate + L-Glutamate (R01939, EC 2.6.1.39). Catalysed by 2-aminoadipate transaminase: lysN (NQZ70_00080).
- KDO2-lipid IVA <=> Lauroyl-KDO2-lipid IV(A). Dodecanoyl-[acyl-carrier protein] + KDO2-lipid IVA <=> Lauroyl-KDO2-lipid IV(A) + Acyl-carrier protein (R05146, EC 2.3.1.241). Catalysed by Kdo2-lipid IVA lauroyltransferase/acyltransferase: lpxL_1 (NQZ70_04966).
- 2-Phosphoglycolate <=> Glycolate. 2-Phosphoglycolate + H2O <=> Glycolate + Orthophosphate (R01334, EC 3.1.3.18). Catalysed by phosphoglycolate phosphatase: gph_3 (NQZ70_10331).
- Glyoxylate + L-Glutamate <=> 2-Oxoglutarate + Glycine. Glycine + 2-Oxoglutarate <=> Glyoxylate + L-Glutamate (R00372, EC 2.6.1.-). Catalysed by 2-aminoadipate transaminase: lysN.
- Glyoxylate <=> Glycine. L-Alanine + Glyoxylate <=> Pyruvate + Glycine (R00369, EC 2.6.1.-). Catalysed by 2-aminoadipate transaminase: lysN.
- Malonyl-[acp] methyl ester <=> 3-Ketoglutaryl-[acp] methyl ester. Malonyl-[acp] methyl ester + Malonyl-[acyl-carrier protein] <=> 3-Ketoglutaryl-[acp] methyl ester + CO2 + Acyl-carrier protein (R10115, EC 2.3.1.179, 2.3.1.41). Catalysed by 3-oxoacyl-[acyl-carrier-protein] synthase I: NQZ70_01369, NQZ70_07059, NQZ70_07378; 3-oxoacyl-[acyl-carrier-protein] synthase II: fabF_1, fabF_2, NQZ70_07380.
- 3-Hydroxyglutaryl-[acp] methyl ester <=> Enoylglutaryl-[acp] methyl ester. 3-Hydroxyglutaryl-[acp] methyl ester <=> Enoylglutaryl-[acp] methyl ester + H2O (R10117, EC 4.2.1.59). Catalysed by 3-hydroxyacyl-[acyl-carrier-protein] dehydratase: fabZ.
- Glutaryl-[acp] methyl ester <=> 3-Ketopimeloyl-[acp] methyl ester. Glutaryl-[acp] methyl ester + Malonyl-[acyl-carrier protein] <=> 3-Ketopimeloyl-[acp] methyl ester + CO2 + Acyl-carrier protein (R10119, EC 2.3.1.179, 2.3.1.41). Catalysed by 3-oxoacyl-[acyl-carrier-protein] synthase I: NQZ70_01369, NQZ70_07059, NQZ70_07378; 3-oxoacyl-[acyl-carrier-protein] synthase II: fabF_1, fabF_2, NQZ70_07380.
- 3-Hydroxypimeloyl-[acp] methyl ester <=> Enoylpimeloyl-[acp] methyl ester. 3-Hydroxypimeloyl-[acp] methyl ester <=> Enoylpimeloyl-[acp] methyl ester + H2O (R10121, EC 4.2.1.59). Catalysed by 3-hydroxyacyl-[acyl-carrier-protein] dehydratase: fabZ.
- L-Proline <=> L-Prolyl-[pcp]. L-Proline + Peptidyl-carrier protein + ATP <=> L-Prolyl-[pcp] + AMP + Diphosphate (R06746, EC 6.2.1.53). Catalysed by L-proline---[L-prolyl-carrier protein] ligase: lgrD_1 (NQZ70_00694).
- L-Prolyl-[pcp] <=> Pyrrole-2-carbonyl-[pcp]. L-Prolyl-[pcp] + 2 Electron-transferring flavoprotein <=> Pyrrole-2-carbonyl-[pcp] + 2 Reduced electron-transferring flavoprotein (R06747, EC 1.3.8.14). Catalysed by L-prolyl-PCP dehydrogenase: pltE (NQZ70_08340).
- 4-Keto-2-undecylpyrroline <=> 2-Undecylpyrrole. 4-Keto-2-undecylpyrroline + NADPH + H+ <=> 2-Undecylpyrrole + NADP+ + H2O (R11663). Catalysed by oxidoreductase: NQZ70_01324.
- 4-Keto-2-undecylpyrroline <=> 2-Undecylpyrrole. 4-Keto-2-undecylpyrroline + NADH + H+ <=> 2-Undecylpyrrole + NAD+ + H2O (R11666). Catalysed by oxidoreductase: NQZ70_01324.
- Uridine <=> alpha-D-Ribose 1-phosphate. Uridine + Orthophosphate <=> Uracil + alpha-D-Ribose 1-phosphate (R01876, EC 2.4.2.2). Catalysed by pyrimidine-nucleoside phosphorylase: pdp (NQZ70_03059); purine/pyrimidine-nucleoside phosphorylase: ppnP.
- GTP <=> 2,5-Diamino-6-(5-phospho-D-ribosylamino)pyrimidin-4(3H)-one. GTP + 4 H2O <=> Formate + 2,5-Diamino-6-(5-phospho-D-ribosylamino)pyrimidin-4(3H)-one + 2 Orthophosphate (R00425, EC 3.5.4.25). Catalysed by GTP cyclohydrolase II: ribA_2 (NQZ70_06710), ribA_3 (NQZ70_06793); 3,4-dihydroxy 2-butanone 4-phosphate synthase / GTP cyclohydrolase II: ribB (NQZ70_02772), ribA_1 (NQZ70_06136), ribBA (NQZ70_08622).
- 2,5-Diamino-6-(5-phospho-D-ribosylamino)pyrimidin-4(3H)-one <=> 5-Amino-6-(5'-phosphoribosylamino)uracil. 2,5-Diamino-6-(5-phospho-D-ribosylamino)pyrimidin-4(3H)-one + H2O <=> 5-Amino-6-(5'-phosphoribosylamino)uracil + Ammonia (R03459, EC 3.5.4.26). Catalysed by diaminohydroxyphosphoribosylaminopyrimidine deaminase / 5-amino-6-(5-phosphoribosylamino)uracil reductase: ribD_3 (NQZ70_04769).
- 5-Amino-6-(5'-phosphoribosylamino)uracil <=> 5-Amino-6-(5'-phospho-D-ribitylamino)uracil. 5-Amino-6-(5'-phospho-D-ribitylamino)uracil + NADP+ <=> 5-Amino-6-(5'-phosphoribosylamino)uracil + NADPH + H+ (R03458, EC 1.1.1.193). Catalysed by diaminohydroxyphosphoribosylaminopyrimidine deaminase / 5-amino-6-(5-phosphoribosylamino)uracil reductase: ribD_3.
- D-Ribulose 5-phosphate <=> L-3,4-Dihydroxybutan-2-one 4-phosphate. D-Ribulose 5-phosphate <=> L-3,4-Dihydroxybutan-2-one 4-phosphate + Formate (R07281, EC 4.1.99.12). Catalysed by 3,4-dihydroxy 2-butanone 4-phosphate synthase / GTP cyclohydrolase II: ribB, ribA_1, ribBA.
- 5-Amino-6-(1-D-ribitylamino)uracil + L-3,4-Dihydroxybutan-2-one 4-phosphate <=> 6,7-Dimethyl-8-(D-ribityl)lumazine. 5-Amino-6-(1-D-ribitylamino)uracil + L-3,4-Dihydroxybutan-2-one 4-phosphate <=> 6,7-Dimethyl-8-(D-ribityl)lumazine + 2 H2O + Orthophosphate (R04457, EC 2.5.1.78). Catalysed by 6,7-dimethyl-8-ribityllumazine synthase: ribH (NQZ70_08623).
- Xylitol <=> D-Xylulose. Xylitol + NAD+ <=> D-Xylulose + NADH + H+ (R01896, EC 1.1.1.14). Catalysed by L-iditol 2-dehydrogenase: gutB (NQZ70_03441).
- D-Xylulose <=> D-Xylulose 5-phosphate. ATP + D-Xylulose <=> ADP + D-Xylulose 5-phosphate (R01639, EC 2.7.1.17). Catalysed by xylulokinase: xylB (NQZ70_10636).
- 5-Carboxy-2-pentenoyl-CoA <=> (3S)-3-Hydroxyadipyl-CoA. 5-Carboxy-2-pentenoyl-CoA + H2O <=> (3S)-3-Hydroxyadipyl-CoA (R06942, EC 4.2.1.17). Catalysed by 3-hydroxyacyl-CoA dehydrogenase / enoyl-CoA hydratase / 3-hydroxybutyryl-CoA epimerase: fadJ; 3-hydroxyacyl-CoA dehydrogenase / enoyl-CoA hydratase / 3-hydroxybutyryl-CoA epimerase / enoyl-CoA isomerase: fadB.
- (3S)-3-Hydroxyadipyl-CoA <=> 3-Oxoadipyl-CoA. (3S)-3-Hydroxyadipyl-CoA + NAD+ <=> 3-Oxoadipyl-CoA + NADH + H+ (R06941, EC 1.1.1.35). Catalysed by 3-hydroxyacyl-CoA dehydrogenase / enoyl-CoA hydratase / 3-hydroxybutyryl-CoA epimerase: fadJ; 3-hydroxyacyl-CoA dehydrogenase / enoyl-CoA hydratase / 3-hydroxybutyryl-CoA epimerase / enoyl-CoA isomerase: fadB.
- 3-Oxoadipyl-CoA <=> Succinyl-CoA. Succinyl-CoA + Acetyl-CoA <=> CoA + 3-Oxoadipyl-CoA (R00829, EC 2.3.1.16). Catalysed by acetyl-CoA acyltransferase: fadI, fadA_1.
- 3,4-Dihydroxy-L-phenylalanine <=> 4,5-seco-Dopa. 3,4-Dihydroxy-L-phenylalanine + Oxygen <=> 4,5-seco-Dopa (R08836, EC 1.13.11.-). Catalysed by 4,5-DOPA dioxygenase extradiol: ygiD (NQZ70_00364).
- Coproporphyrin III <=> Fe-coproporphyrin III. Fe-coproporphyrin III + 2 H+ <=> Coproporphyrin III + Fe2+ (R11329, EC 4.99.1.9). Catalysed by protoporphyrin/coproporphyrin ferrochelatase: hemH.
- L-Tryptophan <=> L-Formylkynurenine. L-Tryptophan + Oxygen <=> L-Formylkynurenine (R00678, EC 1.13.11.11). Catalysed by tryptophan 2,3-dioxygenase: tdo2 (NQZ70_09909).
- Isopenicillin N <=> Penicillin N (R04147, EC 5.1.1.17). Catalysed by isopenicillin-N epimerase: cefD (NQZ70_09631).
- Oxaloacetate <=> L-Aspartate. L-Aspartate + 2-Oxoglutarate <=> Oxaloacetate + L-Glutamate (R00355, EC 2.6.1.1). Catalysed by aspartate aminotransferase: aspC_3 (NQZ70_03836), aatB (NQZ70_05779).
- N-Acetylornithine + Carbamoyl phosphate <=> N-Acetyl-L-citrulline. Carbamoyl phosphate + N-Acetylornithine <=> Orthophosphate + N-Acetyl-L-citrulline (R07245, EC 2.1.3.9). Catalysed by N-acetylornithine carbamoyltransferase: argF' (NQZ70_00093).
- Anthraniloyl-CoA <=> 2-Methylquinolin-4-ol. Anthraniloyl-CoA + 2 Malonyl-CoA <=> 2-Methylquinolin-4-ol + 3 CO2 + 3 CoA (R12049, EC 2.3.1.-). Catalysed by acyl carrier protein: acpP_2 (NQZ70_01970), NQZ70_05969.
- Indoleglycerol phosphate <=> Indole. Indoleglycerol phosphate <=> Indole + D-Glyceraldehyde 3-phosphate (R02340, EC 4.2.1.20). Catalysed by tryptophan synthase alpha chain: trpA_1, trpA_2.
- Pantetheine 4'-phosphate <=> Dephospho-CoA. ATP + Pantetheine 4'-phosphate <=> Diphosphate + Dephospho-CoA (R03035, EC 2.7.7.3). Catalysed by pantetheine-phosphate adenylyltransferase: coaD (NQZ70_02206).
- 7,8-Dihydroneopterin 3'-triphosphate <=> 6-Carboxy-5,6,7,8-tetrahydropterin. 7,8-Dihydroneopterin 3'-triphosphate + H2O <=> 6-Carboxy-5,6,7,8-tetrahydropterin + Acetaldehyde + Triphosphate (R09959, EC 4.1.2.50). Catalysed by 6-pyruvoyltetrahydropterin/6-carboxytetrahydropterin synthase: NQZ70_04447, queD_1 (NQZ70_06707), queD_3 (NQZ70_09454).

Name of this pathway: Metabolic pathways - Sorangium sp. So ce836
KEGG pathway sorg01100
